2-methylpropene degradation in an organism or community that the file does not name
Subsystem of GCA_030284685.1 (dienerlab/2026_strain_course), a genome-scale metabolic model of an organism or community that the file does not name. It holds 20 reactions.

- CoA + 3-Oxoadipyl-CoA => Acetyl-CoA + Succinyl-CoA in the cytosol. Succinyl-CoA:acetyl-CoA C-acyltransferase (EC 2.3.1.16, 2.3.1.9), no gene assigned.
- 2 Acetyl-CoA <=> CoA + Acetoacetyl-CoA in the cytosol. Acetyl-CoA:acetyl-CoA C-acetyltransferase (EC 2.3.1.16, 2.3.1.9), no gene assigned.
- Acetyl-CoA + Propionyl-CoA <=> CoA + 2-Methylacetoacetyl-CoA in the cytosol. acetyl-CoA:propanoyl-CoA 2-C-acetyltransferase (EC 2.3.1.16, 2.3.1.9), no gene assigned.
- Acetyl-CoA + Butyryl-CoA <=> CoA + 3-Oxohexanoyl-CoA in the cytosol. butanoyl-CoA:acetyl-CoA C-butanoyltransferase (EC 2.3.1.16, 2.3.1.9), no gene assigned.
- Acetyl-CoA + Octanoyl-CoA <=> CoA + 3-Oxodecanoyl-CoA in the cytosol. Octanoyl-CoA:acetyl-CoA C-acyltransferase (EC 2.3.1.16, 2.3.1.9), no gene assigned.
- Acetyl-CoA + Myristoyl-CoA <=> CoA + 3-Oxopalmitoyl-CoA in the cytosol. myristoyl-CoA:acetylCoA C-myristoyltransferase (EC 2.3.1.16, 2.3.1.9), no gene assigned.
- Acetyl-CoA + Decanoyl-CoA <=> CoA + 3-Oxododecanoyl-CoA in the cytosol. Decanoyl-CoA:acetyl-CoA C-acyltransferase (EC 2.3.1.16, 2.3.1.9), no gene assigned.
- Acetyl-CoA + Hexanoyl-CoA <=> CoA + 3-Oxooctanoyl-CoA in the cytosol. Hexanoyl-CoA:acetyl-CoA C-acyltransferase (EC 2.3.1.16, 2.3.1.9), no gene assigned.
- CoA + Benzoyl acetyl-CoA <=> H+ + Acetyl-CoA + Benzoyl-CoA in the cytosol. rxn03796 (EC 2.3.1.16, 2.3.1.9), no gene assigned.
- Acetyl-CoA + Acyl-CoA <=> CoA + 3-Oxoacyl-CoA in the cytosol. Acyl-CoA:acetyl-CoA C-acyltransferase (EC 2.3.1.16, 2.3.1.9), no gene assigned.
- Acetyl-CoA + Lauroyl-CoA <=> CoA + 3-Oxotetradecanoyl-CoA in the cytosol. Lauroyl-CoA:acetyl-CoA C-acyltransferase (EC 2.3.1.16, 2.3.1.9), no gene assigned.
- Acetyl-CoA + OPC6-CoA <=> CoA + 3-Oxo-OPC8-CoA in the cytosol. rxn07681 (EC 2.3.1.16, 2.3.1.9), no gene assigned.
- Acetyl-CoA + OPC4-CoA <=> CoA + 3-Oxo-OPC6-CoA in the cytosol. rxn07685 (EC 2.3.1.16, 2.3.1.9), no gene assigned.
- Acetyl-CoA + (+)-7-Isojasmonic acid CoA <=> CoA + 3-Oxo-OPC4-CoA in the cytosol. rxn07689 (EC 2.3.1.16, 2.3.1.9), no gene assigned.
- Acetyl-CoA + (4Z,7Z,10Z,13Z,16Z,19Z)-Docosahexaenoyl-CoA <=> CoA + (6Z,9Z,12Z,15Z,18Z,21Z)-3-Oxotetracosahexa-6,9,12,15,18,21-enoyl-CoA in the cytosol. rxn07727 (EC 2.3.1.16, 2.3.1.9), no gene assigned.
- Acetyl-CoA + (4Z,7Z,10Z,13Z,16Z)-Docosapentaenoyl-CoA <=> CoA + (6Z,9Z,12Z,15Z,18Z)-3-Oxotetracosapenta-6,9,12,15,18-enoyl-CoA in the cytosol. rxn07743 (EC 2.3.1.16, 2.3.1.9), no gene assigned.
- CoA + 7-Methyl-3-oxo-6-octenoyl-CoA <=> Acetyl-CoA + 5-Methylhex-4-enoyl-CoA in the cytosol. 7-methyl-3-oxo-6-octenoyl-CoA:acetyl-CoA C-acyltransferase (EC 2.3.1.16, 2.3.1.9), no gene assigned.
- CoA + 5-Methyl-3-oxo-4-hexenoyl-CoA <=> H+ + Acetyl-CoA + Dimethylacryloyl-CoA in the cytosol. 3-methylcrotonyl-CoA:acetyl-CoA C-acyltransferase (EC 2.3.1.16, 2.3.1.9), no gene assigned.
- CoA + 3alpha,7alpha-Dihydroxy-5beta-24-oxocholestanoyl-CoA => Propionyl-CoA + Chenodeoxyglycocholoyl-CoA in the cytosol. acetyl-CoA C-acyltransferase, putative / 3-ketoacyl-CoA thiolase, putative (EC 2.3.1.16, 2.3.1.9), no gene assigned.
- CoA + 3-Oxostearoyl-CoA => H+ + Acetyl-CoA + Palmitoyl-CoA in the cytosol. 3-ketoacyl-CoA thiolase (EC 2.3.1.16, 2.3.1.9), no gene assigned.